Carbon fixation pathways in prokaryotes in Acidaminococcus fermentans DSM 20731
Subsystem of Acidaminococcus fermentans DSM 20731 (complicatedZ/CGP), a genome-scale metabolic model of Acidaminococcus fermentans DSM 20731. It holds 5 reactions and 3 genes.
The model file names no subsystems; reactions are grouped by the subsystem or pathway that their identifiers have in BiGG, VMH, KEGG or MetaCyc, so a group may be only a fragment of its pathway.

1. succinate dehydrogenase, EC 1.3.5.2
   FADH2 + Fumarate -> FAD + Succinate  (cytosol)
   MetaNetX MNXR82874

2. (3S)-citryl-CoA oxaloacetate-lyase (acetyl-CoA-forming)
   (3S)-Citryl-CoA -> Acetyl-CoA + H+ + Oxaloacetate  (cytosol)
   Genes: WP_004640041.1 or HMPREF0015_RS11460

3. (3S)-citryl-CoA oxaloacetate-lyase (acetyl-CoA-forming)
   Acetyl-CoA + H+ + Oxaloacetate -> (3S)-Citryl-CoA  (cytosol)
   Genes: WP_004640041.1 or HMPREF0015_RS11460

4. Acylyl-CoA reductase
   H+ + NADPH + acryloyl-CoA(4-) -> NADP+ + Propanoyl-CoA  (cytosol)
   Genes: BN2762_RS18560

5. Acylyl-CoA reductase
   NADP+ + Propanoyl-CoA -> H+ + NADPH + acryloyl-CoA(4-)  (cytosol)
   Genes: BN2762_RS18560